Reactions with no subsystem in Streptococcus uberis 0140J (part 2 of 2)
Subsystem of KBase model GCF_000009545.1, a genome-scale metabolic model of Streptococcus uberis 0140J. It holds 221 reactions and 167 genes.

- 10-methyl-3-hydroxy-dodecanoyl-ACP => H2O + 10-methyl-trans-dodec-2-enoyl-ACP in the cytosol. 10-methyl-3-hydroxy-dodecanoyl-ACP hydro-lyase (EC 4.2.1.0), no gene assigned.
- NADH + H+ + 10-methyl-trans-dodec-2-enoyl-ACP => NAD + 10-methyl-dodecanoyl-ACP in the cytosol. 10-methyl-trans-dodec-2-enoyl-ACP:NAD+ oxidoreductase (A-specific) (EC 1.3.1.0), no gene assigned.
- Malonyl-acyl-carrierprotein- + 10-methyl-dodecanoyl-ACP => CO2 + ACP + 12-methyl-3-oxo-tetra-decanoyl-ACP in the cytosol. 10-methyl-dodecanoyl-ACP:malonyl-[acyl-carrier-protein] C-acyltransferase (decarboxylating) (EC 2.3.1.0), encoded by SUB_RS07485 and SUB_RS07510.
- NADPH + H+ + 12-methyl-3-oxo-tetra-decanoyl-ACP <=> NADP + 12-methyl-3-hydroxy-tetra-decanoyl-ACP in the cytosol. 12-methyl-3-oxo-tetra-decanoyl-ACP:NADP+ oxidoreductase (EC 1.1.1.0), encoded by SUB_RS07490.
- 12-methyl-3-hydroxy-tetra-decanoyl-ACP => H2O + 12-methyl-trans-tetra-dec-2-enoyl-ACP in the cytosol. 12-methyl-3-hydroxy-tetra-decanoyl-ACP hydro-lyase (EC 4.2.1.0), no gene assigned.
- NADH + H+ + 12-methyl-trans-tetra-dec-2-enoyl-ACP => NAD + 12-methyl-tetra-decanoyl-ACP in the cytosol. 12-methyl-trans-tetra-dec-2-enoyl-ACP:NAD+ oxidoreductase (A-specific) (EC 1.3.1.0), no gene assigned.
- Malonyl-acyl-carrierprotein- + 12-methyl-tetra-decanoyl-ACP => CO2 + ACP + 14-methyl-3-oxo-hexa-decanoyl-ACP in the cytosol. 12-methyl-tetra-decanoyl-ACP:malonyl-[acyl-carrier-protein] C-acyltransferase (decarboxylating) (EC 2.3.1.0), encoded by SUB_RS07510 and SUB_RS07485.
- NADPH + H+ + 14-methyl-3-oxo-hexa-decanoyl-ACP <=> NADP + 14-methyl-3-hydroxy-hexa-decanoyl-ACP in the cytosol. 14-methyl-3-oxo-hexa-decanoyl-ACP:NADP+ oxidoreductase (EC 1.1.1.0), encoded by SUB_RS07490.
- 14-methyl-3-hydroxy-hexa-decanoyl-ACP => H2O + 14-methyl-trans-hexa-dec-2-enoyl-ACP in the cytosol. 14-methyl-3-hydroxy-hexa-decanoyl-ACP hydro-lyase (EC 4.2.1.0), no gene assigned.
- NADH + H+ + 14-methyl-trans-hexa-dec-2-enoyl-ACP => NAD + 14-methyl-hexa-decanoyl-ACP in the cytosol. 14-methyl-trans-hexa-dec-2-enoyl-ACP:NAD+ oxidoreductase (A-specific) (EC 1.3.1.0), no gene assigned.
- => DNA replication in the cytosol. DNA replication, encoded by SUB_RS03530 and SUB_RS02140 and SUB_RS02030 and SUB_RS02865 and SUB_RS00005 and SUB_RS06335 and SUB_RS05035 and SUB_RS07785 and SUB_RS04960 and SUB_RS06980 and SUB_RS05105 and SUB_RS06215 and SUB_RS06080 and SUB_RS03320 and SUB_RS04440 and SUB_RS02310 and SUB_RS04660 and SUB_RS03365 and SUB_RS00010 and SUB_RS05095 and SUB_RS02145.
- H2O + gly-asp-L <=> Glycine + L-Aspartate in the cytosol. aminopeptidase (EC 3.4.13.18), encoded by SUB_RS05980 or SUB_RS07760.
- H2O + Gly-Phe <=> Glycine + L-Phenylalanine in the cytosol. Gly-Phe aminopeptidase (EC 3.4.11.2), encoded by SUB_RS05980 or SUB_RS07760.
- H2O + L-alanylglycine <=> Glycine + L-Alanine in the cytosol. aminopeptidase (EC 3.4.13.18), encoded by SUB_RS05980 or SUB_RS07760.
- H2O + Gly-Tyr <=> Glycine + L-Tyrosine in the cytosol. Gly-Try aminopeptidase (EC 3.4.11.2), encoded by SUB_RS05980 or SUB_RS07760.
- H2O + Gly-Gln <=> Glycine + L-Glutamine in the cytosol. aminopeptidase (EC 3.4.13.18), encoded by SUB_RS05980 or SUB_RS07760.
- H2O + Gly-Cys <=> Glycine + L-Cysteine in the cytosol. Gly-Cys aminopeptidase (EC 3.4.11.2), encoded by SUB_RS05980 or SUB_RS07760.
- H2O + gly-glu-L <=> L-Glutamate + Glycine in the cytosol. methionyl aminopeptidase, encoded by SUB_RS05980 or SUB_RS07760.
- ATP + L-Glutamate + 10-Formyltetrahydrofolate => ADP + Phosphate + H+ + 10-Formyl-THF-L-glutamate in the cytosol. 10-Formyltetrahydrofolate:L-glutamate ligase (ADP-forming) (EC 6.3.2.12, 6.3.2.17), encoded by SUB_RS04125. KEGG R01654.
- H2O + ala-L-glu-L <=> L-Glutamate + L-Alanine in the cytosol. methionyl aminopeptidase, encoded by SUB_RS05980 or SUB_RS07760.
- 2-Oxoglutarate + 4-Hydroxy-L-glutamate <=> L-Glutamate + 4-Hydroxy-2-oxoglutarate in the cytosol. 4-Hydroxy-L-glutamate:2-oxoglutarate aminotransferase (EC 2.6.1.23), encoded by SUB_RS03215 and SUB_RS03510. KEGG R03266.
- H2O + ala-L-Thr-L <=> L-Alanine + L-Threonine in the cytosol. methionyl aminopeptidase, encoded by SUB_RS05980 or SUB_RS07760.
- H2O + Ala-Gln <=> L-Alanine + L-Glutamine in the cytosol. aminopeptidase (EC 3.4.13.18), encoded by SUB_RS05980 or SUB_RS07760.
- H2O + ala-L-asp-L <=> L-Alanine + L-Aspartate in the cytosol. aminopeptidase (EC 3.4.13.18), encoded by SUB_RS05980 or SUB_RS07760.
- H2O + Ala-His <=> L-Alanine + L-Histidine in the cytosol. aminopeptidase (EC 3.4.13.18), encoded by SUB_RS05980 or SUB_RS07760.
- H2O + H+ + met-L-ala-L <=> L-Alanine + L-Methionine in the cytosol. methionyl aminopeptidase, encoded by SUB_RS05980 or SUB_RS07760.
- H2O + Gly-Met <=> Glycine + L-Methionine in the cytosol. aminopeptidase (EC 3.4.13.18), encoded by SUB_RS05980 or SUB_RS07760.
- H2O + Gly-Leu <=> Glycine + L-Leucine in the cytosol. Gly-Leu aminopeptidase (EC 3.4.11.2), encoded by SUB_RS05980 or SUB_RS07760.
- H2O + gly-asn-L <=> Glycine + L-Asparagine in the cytosol. methionyl aminopeptidase, encoded by SUB_RS05980 or SUB_RS07760.
- L-Glutamine + Chorismate => Pyruvate + L-Glutamate + H+ + ABEE in the cytosol. para-aminobenzoate synthetase component II, no gene assigned.
- TPP + ALCTT <=> Pyruvate + 2-Hydroxyethyl-ThPP in the cytosol. 2-Acetolactate pyruvate-lyase (carboxylating) (EC 2.2.1.6), encoded by SUB_RS05590. KEGG R03050.
- 24 ATP + 24 D-Alanine + Myristoyllipoteichoic acid (n=24), linked, unsubstituted => 24 PPi + 24 AMP + 50 H+ + Myristoyllipoteichoic acid (n=24), linked, D-alanine substituted in the cytosol. myristoyl-lipoteichoic acid synthesis (n=24), unlinked, D-alanine substituted, encoded by SUB_RS05755.
- Malonyl-acyl-carrierprotein- + 4-methyl-pentanoyl-ACP => CO2 + ACP + 6-methyl-3-oxo-heptanoyl-ACP in the cytosol. 4-methyl-pentanoyl-ACP:malonyl-[acyl-carrier-protein] C-acyltransferase (decarboxylating) (EC 2.3.1.0), encoded by SUB_RS07510 and SUB_RS07485.
- NADPH + H+ + 6-methyl-3-oxo-heptanoyl-ACP <=> NADP + 6-methyl-3-hydroxy-heptanoyl-ACP in the cytosol. 6-methyl-3-oxo-heptanoyl-ACP:NADP+ oxidoreductase (EC 1.1.1.0), encoded by SUB_RS07490.
- H+ + ALCTT => CO2 + ACTN in the cytosol. 2-Acetolactate carboxy-lyase (EC 4.1.1.5), encoded by SUB_RS05585. KEGG R02947.
- NAD + TTP <=> NADP + H+ + dTDP in the cytosol. NAD kinase (dTTP) (EC 2.7.1.23), encoded by SUB_RS04310.
- 24 UDP-N-acetylglucosamine + Palmitoyllipoteichoic acid (n=24), linked, unsubstituted <=> 24 UDP + Palmitoyllipoteichoic acid (n=24), linked, N-acetyl-D-glucosamine in the cytosol. palmitoyl-lipoteichoic acid synthesis (n=24), linked, N-acetylglucosamine substituted (EC 2.7.8.-), encoded by SUB_RS01800.
- H2O + gly-pro-L => Glycine + L-Proline in the cytosol. methionyl aminopeptidase, encoded by SUB_RS05980 or SUB_RS07760.
- ATP + CoA + fa4 => PPi + AMP + fa4coa in the cytosol. FACOAL150(anteiso) (EC 6.2.1.3), encoded by SUB_RS08955.
- Malonyl-acyl-carrierprotein- + 6-methyl-heptanoyl-ACP => CO2 + ACP + 8-methyl-3-oxo-nonanoyl-ACP in the cytosol. 6-methyl-heptanoyl-ACP:malonyl-[acyl-carrier-protein] C-acyltransferase (decarboxylating) (EC 2.3.1.0), encoded by SUB_RS07510 and SUB_RS07485.
- NADPH + H+ + 8-methyl-3-oxo-nonanoyl-ACP <=> NADP + 8-methyl-3-hydroxy-nonanoyl-ACP in the cytosol. 8-methyl-3-oxo-nonanoyl-ACP:NADP+ oxidoreductase (EC 1.1.1.0), encoded by SUB_RS07490.
- 24 UDP-N-acetylglucosamine + Anteisopentadecanoyllipoteichoic acid (n=24), linked, unsubstituted <=> 24 UDP + Anteisopentadecanoyllipoteichoic acid (n=24), linked, N-acetyl-D-glucosamine in the cytosol. anteisopentadecanoyl-lipoteichoic acid synthesis (n=24), linked, N-acetylglucosamine substituted (EC 2.7.8.-), encoded by SUB_RS01800.
- ATP + H2CO3 + AIR => ADP + Phosphate + H+ + 5'-Phosphoribosyl-4-carboxy-5-aminoimidazole in the cytosol. NCAIR synthetase and NCAIR mutase, encoded by SUB_RS00355 and SUB_RS00350.
- 24 ATP + 24 D-Alanine + Isopentadecanoyllipoteichoic acid (n=24), linked, unsubstituted => 24 PPi + 24 AMP + 48 H+ + Isopentadecanoyllipoteichoic acid (n=24), linked, D-alanine substituted in the cytosol. isopentadecanoyl-lipoteichoic acid synthesis (n=24), unlinked, D-alanine substituted, encoded by SUB_RS05755.
- Acetyl-CoA + Carboxybiotin-carboxyl-carrier protein => Malonyl-CoA + Holo-[carboxylase] in the cytosol. Acetyl-CoA:carbon-dioxide ligase (ADP-forming) (EC 6.4.1.2), encoded by SUB_RS07460 and SUB_RS07465. KEGG R04386.
- H+ + dATP + GMP <=> GDP + dADP in the cytosol. guanylate kinase (GMP:dATP), encoded by SUB_RS06990.
- => RNA transcription in the cytosol. RNA transcription, encoded by SUB_RS07360 and SUB_RS00715 and SUB_RS02850 and SUB_RS00720 and SUB_RS03535 and SUB_RS00540 and SUB_RS03855 and SUB_RS03790 and SUB_RS08300 and SUB_RS02860 and SUB_RS02845.
- 24 ATP + 24 D-Alanine + Isotetradecanoyllipoteichoic acid (n=24), linked, unsubstituted => 24 PPi + 24 AMP + 48 H+ + Isotetradecanoyllipoteichoic acid (n=24), linked, D-alanine substituted in the cytosol. isotetradecanoyl-lipoteichoic acid synthesis (n=24), unlinked, D-alanine substituted, encoded by SUB_RS05755.
- H2O + Ala-Leu => L-Alanine + L-Leucine in the cytosol. aminopeptidase (EC 3.4.13.18), encoded by SUB_RS05980 or SUB_RS07760.
- ATP + CoA + fa12 => PPi + AMP + fa12coa in the cytosol. FACOAL170(anteiso) (EC 6.2.1.3), encoded by SUB_RS08955.
- => Protein biosynthesis in the cytosol. Protein biosynthesis, encoded by SUB_RS00535 and SUB_RS03295 and SUB_RS09130 and SUB_RS03695 and SUB_RS07595 and SUB_RS03220 and SUB_RS00490 and SUB_RS07455 and SUB_RS03955 and SUB_RS08140 and SUB_RS00420 and SUB_RS00480 and SUB_RS03250 and SUB_RS02415 and SUB_RS03520 and SUB_RS02785 and SUB_RS00500 and SUB_RS03465 and SUB_RS08055 and SUB_RS08925 and SUB_RS06975 and SUB_RS08260 and SUB_RS04810 and SUB_RS00430 and SUB_RS00460 and SUB_RS00470 and SUB_RS00410 and SUB_RS01470 and SUB_RS01440 and SUB_RS08890 and SUB_RS00545 and SUB_RS03960 and SUB_RS00485 and SUB_RS00455 and SUB_RS03630 and SUB_RS08915 and SUB_RS01755 and SUB_RS03775 and SUB_RS09145 and SUB_RS08595 and SUB_RS06150 and SUB_RS00060 and SUB_RS00510 and SUB_RS00435 and SUB_RS07790 and SUB_RS07215 and SUB_RS00530 and SUB_RS08920 and SUB_RS03475 and SUB_RS01420 and SUB_RS00465 and SUB_RS08355 and SUB_RS03705 and SUB_RS03040 and SUB_RS07780 and SUB_RS07600 and SUB_RS00505 and SUB_RS06690 and SUB_RS02520 and SUB_RS00475 and SUB_RS08910 and SUB_RS07210 and SUB_RS07590 and SUB_RS08145 and SUB_RS00415 and SUB_RS09240 and SUB_RS08720 and SUB_RS00495 and SUB_RS01475 and SUB_RS03635 and SUB_RS06420 and SUB_RS00445 and SUB_RS00705 and SUB_RS00440 and SUB_RS00425 and SUB_RS00450.
- Malonyl-acyl-carrierprotein- + 12-methyl-tridecanoyl-ACP => CO2 + ACP + 14-methyl-3-oxo-pentadecanoyl-ACP in the cytosol. 12-methyl-tridecanoyl-ACP:malonyl-[acyl-carrier-protein] C-acyltransferase (decarboxylating) (EC 2.3.1.0), encoded by SUB_RS07510 and SUB_RS07485.
- NADPH + H+ + 14-methyl-3-oxo-pentadecanoyl-ACP <=> NADP + 14-methyl-3-hydroxy-pentadecanoyl-ACP in the cytosol. 14-methyl-3-oxo-pentadecanoyl-ACP:NADP+ oxidoreductase (EC 1.1.1.0), encoded by SUB_RS07490.
- 24 ATP + 24 D-Alanine + Palmitoyllipoteichoic acid (n=24), linked, unsubstituted => 24 PPi + 24 AMP + 48 H+ + Palmitoyllipoteichoic acid (n=24), linked, D-alanine substituted in the cytosol. palmitoyl-lipoteichoic acid synthesis (n=24), unlinked, D-alanine substituted, encoded by SUB_RS05755.
- 24 ATP + 24 D-Alanine + Isohexadecanoyllipoteichoic acid (n=24), linked, unsubstituted => 24 PPi + 24 AMP + 48 H+ + Isohexadecanoyllipoteichoic acid (n=24), linked, D-alanine substituted in the cytosol. isohexadecanoyl-lipoteichoic acid synthesis (n=24), unlinked, D-alanine substituted, encoded by SUB_RS05755.
- NADH + H2O2 + H+ => 2 H2O + NAD in the cytosol. NADH:hydrogen-peroxide oxidoreductase (EC 1.11.1.1), encoded by SUB_RS07185 and SUB_RS04425. KEGG R00090.
- ATP + D-Fructose <=> ADP + H+ + D-fructose-6-phosphate in the cytosol. ATP:D-fructose 6-phosphotransferase (EC 2.7.1.1, 2.7.1.4), encoded by SUB_RS07720 and SUB_RS01615. KEGG R00760.
- D-mannose-6-phosphate <=> D-fructose-6-phosphate in the cytosol. D-mannose-6-phosphate aldose-ketose-isomerase (EC 5.3.1.8), encoded by SUB_RS04565 and SUB_RS07700. KEGG R00772.
- D-glucose-6-phosphate <=> D-fructose-6-phosphate in the cytosol. D-glucose-6-phosphate aldose-ketose-isomerase (EC 5.3.1.9), encoded by SUB_RS08490. KEGG R00771.
- Citrate <=> Acetate + Oxaloacetate in the cytosol. citrate oxaloacetate-lyase (forming acetate from the pro-S carboxymethyl group of citrate) (EC 4.1.3.6), encoded by SUB_RS07930 or SUB_RS07940. KEGG R00362.
- hexadecanoyl-acp + Malonyl-acyl-carrierprotein- => CO2 + ACP + 3-Oxooctodecanoyl-ACP in the cytosol. 3-Oxooctodecanoyl-ACP:malonyl-[acyl-carrier-protein] C-acyltransferase (decarboxylating) (EC 2.3.1.0), encoded by SUB_RS07485 and SUB_RS07510.
- NADPH + H+ + 3-Oxooctodecanoyl-ACP <=> NADP + 3-Hydroxyoctodecanoyl-ACP in the cytosol. 3-Hydroxyoctodecanoyl-ACP:NADP+ oxidoreductase (EC 1.1.1.0), encoded by SUB_RS07490.
- 24 UDP-N-acetylglucosamine + Isopentadecanoyllipoteichoic acid (n=24), linked, unsubstituted <=> 24 UDP + Isopentadecanoyllipoteichoic acid (n=24), linked, N-acetyl-D-glucosamine in the cytosol. isopentadecanoyl-lipoteichoic acid synthesis (n=24), linked, N-acetylglucosamine substituted (EC 2.7.8.-), encoded by SUB_RS01800.
- H2O + 5-Hydroxyisourate => CO2 + H+ + (R)-Allantoin in the cytosol. rxn04132, no gene assigned. KEGG R06063.
- 24 ATP + 24 D-Alanine + Anteisopentadecanoyllipoteichoic acid (n=24), linked, unsubstituted => 24 PPi + 24 AMP + 47 H+ + Anteisopentadecanoyllipoteichoic acid (n=24), linked, D-alanine substituted in the cytosol. anteisopentadecanoyl-lipoteichoic acid synthesis (n=24), unlinked, D-alanine substituted, encoded by SUB_RS05755.
- ATP + CoA + fa1 => PPi + AMP + fa1coa in the cytosol. FACOAL140(ISO) (EC 6.2.1.3), encoded by SUB_RS08955.
- H2O + alpha-Methyl-D-glucoside <=> D-Glucose + Methanol in the cytosol. beta-glucosidase (methyl-alpha-D-glucoside) (EC 3.2.1.21), encoded by SUB_RS01105 and SUB_RS07705 and SUB_RS04360.
- H2O + beta-Methylglucoside <=> D-Glucose + Methanol in the cytosol. beta-glucosidase (EC 3.2.1.21), encoded by SUB_RS01105 and SUB_RS04360 and SUB_RS07705.
- H+ + Glycerol-3-phosphate + Palmitoyl-CoA => CoA + 1-hexadecanoyl-sn-glycerol 3-phosphate in the cytosol. glycerol-3-phosphate: acyl-coa acyltransferase (16:0) (EC 2.3.1.15), encoded by SUB_RS05110 and SUB_RS00215.
- Palmitoyl-CoA + 1-hexadecanoyl-sn-glycerol 3-phosphate => CoA + 1,2-dihexadecanoyl-sn-glycerol 3-phosphate in the cytosol. palmitoyl-1-acylglycerol-3-phosphate O-acyltransferase (EC 2.3.1.51), encoded by SUB_RS06230.
- ATP + CoA + fa11 => PPi + AMP + fa11coa in the cytosol. FACOAL170(ISO) (EC 6.2.1.3), encoded by SUB_RS08955.
- ATP + CoA + fa3 => PPi + AMP + fa3coa in the cytosol. FACOAL150(ISO) (EC 6.2.1.3), encoded by SUB_RS08955.
- NAD + Dihydrolipoamide <=> NADH + H+ + Lipoamide in the cytosol. Dihydrolipoamide:NAD+ oxidoreductase (EC 1.8.1.4), encoded by SUB_RS05525. KEGG R01698.
- 24 UDP-N-acetylglucosamine + Isohexadecanoyllipoteichoic acid (n=24), linked, unsubstituted <=> 24 UDP + Isohexadecanoyllipoteichoic acid (n=24), linked, N-acetyl-D-glucosamine in the cytosol. isohexadecanoyl-lipoteichoic acid synthesis (n=24), linked, N-acetylglucosamine substituted (EC 2.7.8.-), encoded by SUB_RS01800.
- H2O + cellobiose 6-phoshate => D-Glucose + D-glucose-6-phosphate in the cytosol. 6-phospho-beta-D-glucosyl-(1->4)-D-glucose 6-phosphoglucohydrolase (EC 3.2.1.86), encoded by SUB_RS04095 and SUB_RS04360 and SUB_RS04235 and SUB_RS07895 and SUB_RS04255 and SUB_RS01115 and SUB_RS01620 and SUB_RS04560 and SUB_RS04220. KEGG R00839.
- Phosphate + Glycogen <=> Glucose-1-phosphate + glycogen(n-1) in the cytosol. 1,4-alpha-glucan-branching enzyme, encoded by SUB_RS05725 or SUB_RS03400.
- H2O + 5-Hydroxyisourate => CO2 + H+ + Allantoin in the cytosol. rxn04133, no gene assigned. KEGG R06064.
- Malonyl-acyl-carrierprotein- + 8-methyl-nonanoyl-ACP => CO2 + ACP + 10-methyl-3-oxo-undecanoyl-ACP in the cytosol. 8-methyl-nonanoyl-ACP:malonyl-[acyl-carrier-protein] C-acyltransferase (decarboxylating) (EC 2.3.1.0), encoded by SUB_RS07485 and SUB_RS07510.
- NADPH + H+ + 10-methyl-3-oxo-undecanoyl-ACP <=> NADP + 10-methyl-3-hydroxy-undecanoyl-ACP in the cytosol. 10-methyl-3-oxo-undecanoyl-ACP:NADP+ oxidoreductase (EC 1.1.1.0), encoded by SUB_RS07490.
- 24 UDP-N-acetylglucosamine + Myristoyllipoteichoic acid (n=24), linked, unsubstituted <=> 24 UDP + Myristoyllipoteichoic acid (n=24), linked, N-acetyl-D-glucosamine in the cytosol. myristoyl-lipoteichoic acid synthesis (n=24), linked, N-acetylglucosamine substituted (EC 2.7.8.-), encoded by SUB_RS01800.
- H2O + Cystathionine => NH3 + Pyruvate + Homocysteine in the cytosol. Cystathionine L-homocysteine-lyase (deaminating) (EC 4.4.1.8), encoded by SUB_RS05690. KEGG R01285.
- 24 UDP-N-acetylglucosamine + Isotetradecanoyllipoteichoic acid (n=24), linked, unsubstituted <=> 24 UDP + Isotetradecanoyllipoteichoic acid (n=24), linked, N-acetyl-D-glucosamine in the cytosol. isotetradecanoyl-lipoteichoic acid synthesis (n=24), linked, N-acetylglucosamine substituted (EC 2.7.8.-), encoded by SUB_RS01800.
- Malonyl-acyl-carrierprotein- + 10-methyl-undecanoyl-ACP => CO2 + ACP + 12-methyl-3-oxo-tridecanoyl-ACP in the cytosol. 10-methyl-undecanoyl-ACP:malonyl-[acyl-carrier-protein] C-acyltransferase (decarboxylating) (EC 2.3.1.0), encoded by SUB_RS07485 and SUB_RS07510.
- NADPH + H+ + 12-methyl-3-oxo-tridecanoyl-ACP <=> NADP + 12-methyl-3-hydroxy-tridecanoyl-ACP in the cytosol. 12-methyl-3-oxo-tridecanoyl-ACP:NADP+ oxidoreductase (EC 1.1.1.0), encoded by SUB_RS07490.
- O2 + 2-Octaprenyl-6-methoxyphenol => H2O + 2-Octaprenyl-6-methoxy-1,4-benzoquinone in the cytosol. 2-octaprenyl-6-methoxyphenol hydroxylase, no gene assigned.
- H2O + 30 UDP-glucose + 30 UDP-N-acetyl-D-galactosamine => 30 UDP + 30 H+ + 30 UMP + tcam in the cytosol. TECA4S, no gene assigned.
- O2 + 2 2-Octaprenylphenol => 2 2-Octaprenyl-6-hydroxyphenol in the cytosol. 2-octaprenylphenol hydroxylase, no gene assigned.
- UDP-glucose + 1,2-Diacyl-sn-glycerol dioctadecanoyl => UDP + Monoglucosyl-1,2 distearoylglycerol in the cytosol. stearoyl-UDP-glucosyltransferase (monoglucosyl), no gene assigned.
- UDP-glucose + Monoglucosyl-1,2 distearoylglycerol => UDP + Diglucosyl-1,2 distearoylglycerol in the cytosol. stearoyl-UDP-glucosyltransferase (diglucosyl), no gene assigned.
- 24 CDPglycerol + Diglucosyl-1,2 distearoylglycerol => 24 CMP + 24 H+ + Stearoyllipoteichoic acid (n=24), linked, unsubstituted in the cytosol. stearoyl-lipoteichoic acid synthesis (n=24), linked, unsubstituted (EC 2.7.8.12), no gene assigned.
- 24 UDP-N-acetylglucosamine + Stearoyllipoteichoic acid (n=24), linked, unsubstituted <=> 24 UDP + Stearoyllipoteichoic acid (n=24), linked, N-acetyl-D-glucosamine in the cytosol. stearoyl-lipoteichoic acid synthesis (n=24), linked, N-acetylglucosamine substituted (EC 2.7.8.-), encoded by SUB_RS01800.
- 24 ATP + 24 D-Alanine + Stearoyllipoteichoic acid (n=24), linked, unsubstituted => 24 PPi + 24 AMP + 48 H+ + Stearoyllipoteichoic acid (n=24), linked, D-alanine substituted in the cytosol. stearoyl-lipoteichoic acid synthesis (n=24), unlinked, D-alanine substituted, encoded by SUB_RS05755.
- 24 UDP-glucose + Stearoyllipoteichoic acid (n=24), linked, unsubstituted => 24 UDP + Stearoyllipoteichoic acid (n=24), linked, glucose substituted in the cytosol. stearoyl-lipoteichoic acid synthesis (n=24), linked, glucose substituted (EC 2.4.1.52), no gene assigned.
- H2O + Adenosine 3-5-bisphosphate => Phosphate + AMP in the cytosol. Adenosine 3',5'-bisphosphate 3'-phosphohydrolase (EC 3.1.3.7), no gene assigned. KEGG R00188.
- H+ + 5-Methylthioadenosine + L-Homoserine => H2O + S-Adenosyl-L-methionine in the cytosol. S-Adenosyl-L-methionine hydrolase (EC 3.3.1.2), no gene assigned. KEGG R00175.
- UDP-glucose + 1,2-Diisoheptadecanoyl-sn-glycerol => UDP + Monoglucosyl-1,2 diisoheptadecanoylglycerol in the cytosol. isoheptadecanoyl-UDP-glucosyltransferase (monoglucosyl), no gene assigned.
- UDP-glucose + Monoglucosyl-1,2 diisoheptadecanoylglycerol => UDP + Diglucosyl-1,2 diisoheptadecanoylglycerol in the cytosol. isoheptadecanoyl-UDP-glucosyltransferase (diglucosyl), no gene assigned.
- 24 CDPglycerol + Diglucosyl-1,2 diisoheptadecanoylglycerol => 24 CMP + 24 H+ + Isoheptadecanoyllipoteichoic acid (n=24), linked, unsubstituted in the cytosol. isoheptadecanoyl-lipoteichoic acid synthesis (n=24), linked, unsubstituted (EC 2.7.8.12), no gene assigned.
- 24 UDP-N-acetylglucosamine + Isoheptadecanoyllipoteichoic acid (n=24), linked, unsubstituted <=> 24 UDP + Isoheptadecanoyllipoteichoic acid (n=24), linked, N-acetyl-D-glucosamine in the cytosol. isoheptadecanoyl-lipoteichoic acid synthesis (n=24), linked, N-acetylglucosamine substituted (EC 2.7.8.-), encoded by SUB_RS01800.
- 24 ATP + 24 D-Alanine + Isoheptadecanoyllipoteichoic acid (n=24), linked, unsubstituted => 24 PPi + 24 AMP + 48 H+ + Isoheptadecanoyllipoteichoic acid (n=24), linked, D-alanine substituted in the cytosol. isoheptadecanoyl-lipoteichoic acid synthesis (n=24), unlinked, D-alanine substituted, encoded by SUB_RS05755.
- 24 UDP-glucose + Isoheptadecanoyllipoteichoic acid (n=24), linked, unsubstituted => 24 UDP + Isoheptadecanoyllipoteichoic acid (n=24), linked, glucose substituted in the cytosol. isoheptadecanoyl-lipoteichoic acid synthesis (n=24), linked, glucose substituted (EC 2.4.1.52), no gene assigned.
- NAD + 4-Hydroxy-benzylalcohol => NADH + H+ + p-Hydroxybenzaldehyde in the cytosol. 4-hydroxy-benzyl-alcohol dehydrogenase, no gene assigned.
- 45 CDPglycerol + N-Acetyl-beta-D-mannosaminyl-1,4-N-acetyl-D- glucosaminyldiphosphoundecaprenol => 45 CMP + 45 H+ + Prenol-45n teichoic acid in the cytosol. CDP-glycerol:poly(glycerophosphate) glycerophosphotransferase (EC 2.7.8.12), no gene assigned.
- 45 ATP + 45 D-Alanine + Prenol-45n teichoic acid => 45 PPi + 45 AMP + 90 H+ + Prenol-45n teichoic acid-alanine substituted in the cytosol. D-alanine-poly(phosphoribitol) ligase (EC 6.1.1.13), encoded by SUB_RS05765 and SUB_RS05755 and SUB_RS05770 and SUB_RS05760.
- 45 UDP-glucose + Prenol-45n teichoic acid => 45 UDP + Prenol-45n teichoic acid-glucose substituted in the cytosol. Poly(glycerol-phosphate) alpha-glucosyltransferase (EC 2.4.1.52), no gene assigned.
- Isopentenyldiphosphate + all-trans-Heptaprenyl diphosphate => PPi + H+ + Farnesylfarnesylgeraniol in the cytosol. rxn12008 (EC 2.5.1.-), no gene assigned. KEGG R05611.
- UDP-glucose + 1,2-Dianteisoheptadecanoyl-sn-glycerol => UDP + Monoglucosyl-1,2 dianteisoheptadecanoylglycerol in the cytosol. anteisoheptadecanoyl-UDP-glucosyltransferase (monoglucosyl), no gene assigned.
- UDP-glucose + Monoglucosyl-1,2 dianteisoheptadecanoylglycerol => UDP + Diglucosyl-1,2 dianteisoheptadecanoylglycerol in the cytosol. anteisoheptadecanoyl-UDP-glucosyltransferase (diglucosyl), no gene assigned.
- 24 CDPglycerol + Diglucosyl-1,2 dianteisoheptadecanoylglycerol => 24 CMP + 24 H+ + Anteisoheptadecanoyllipoteichoic acid (n=24), linked, unsubstituted in the cytosol. anteisoheptadecanoyl-lipoteichoic acid synthesis (n=24), linked, unsubstituted (EC 2.7.8.12), no gene assigned.
- 24 UDP-N-acetylglucosamine + Anteisoheptadecanoyllipoteichoic acid (n=24), linked, unsubstituted <=> 24 UDP + Anteisoheptadecanoyllipoteichoic acid (n=24), linked, N-acetyl-D-glucosamine in the cytosol. anteisoheptadecanoyl-lipoteichoic acid synthesis (n=24), linked, N-acetylglucosamine substituted (EC 2.7.8.-), encoded by SUB_RS01800.
- 24 ATP + 24 D-Alanine + Anteisoheptadecanoyllipoteichoic acid (n=24), linked, unsubstituted => 24 PPi + 24 AMP + 48 H+ + Anteisoheptadecanoyllipoteichoic acid (n=24), linked, D-alanine substituted in the cytosol. anteisoheptadecanoyl-lipoteichoic acid synthesis (n=24), unlinked, D-alanine substituted, encoded by SUB_RS05755.
- 24 UDP-glucose + Anteisoheptadecanoyllipoteichoic acid (n=24), linked, unsubstituted => 24 UDP + Anteisoheptadecanoyllipoteichoic acid (n=24), linked, glucose substituted in the cytosol. anteisoheptadecanoyl-lipoteichoic acid synthesis (n=24), linked, glucose substituted (EC 2.4.1.52), no gene assigned.
- 2 H2O + 2 Tiglyl-CoA => O2 + 2 2-Methylbutyryl-CoA in the cytosol. (S)-2-methylbutanoyl-CoA:oxygen 2,3-oxidoreductase (EC 1.3.99.2), no gene assigned.
- 2-Oxoglutarate + H+ + Isochorismate => CO2 + Pyruvate + SHCHC in the cytosol. menaquinone biosynthesis protein-related (EC 2.5.1.64, 4.1.1.71, 4.1.3.-), no gene assigned.
- H2O + trdox + Peptide-L-methionine <=> trdrd + Peptide-L-methionine (R)-S-oxide in the cytosol. peptide-methionine:thioredoxin-disulfide S-oxidoreductase (EC 1.8.4.12), encoded by SUB_RS05435. KEGG R07607.
- H2O2 + trdrd => 2 H2O + trdox in the cytosol. hydrogen peroxide reductase (thioredoxin) (EC 1.11.1.-), encoded by SUB_RS07800.